Pentose phosphate pathway in Limosilactobacillus reuteri
Subsystem of Lactobacillus reuteri strain An71 (Tjmoutinho/Lactobacillus), a genome-scale metabolic model of Limosilactobacillus reuteri. It holds 15 reactions and 21 genes.
The model file names no subsystems; reactions are grouped by the subsystem or pathway that their identifiers have in BiGG, VMH, KEGG or MetaCyc, so a group may be only a fragment of its pathway.

1. ATP:D-ribose 5-phosphotransferase, EC 2.7.1.15
   ATP + D-Ribose ⇌ ADP + H+ + ribose-5-phosphate  (cytosol)
   Genes: 1598_._312_._peg_._1062 or 1598_._312_._peg_._350

2. ATP:D-ribose-5-phosphate diphosphotransferase, EC 2.7.6.1
   ATP + ribose-5-phosphate ⇌ AMP + H+ + PRPP  (cytosol)
   Genes: 1598_._312_._peg_._1240 or 1598_._312_._peg_._1719

3. D-Ribose 1,5-phosphomutase, EC 5.4.2.2, 5.4.2.7
   Ribose 1-phosphate ⇌ ribose-5-phosphate  (cytosol)
   Genes: (1598_._312_._peg_._1920 or 1598_._312_._peg_._405) or 1598_._312_._peg_._946

4. ATP:2-dehydro-3-deoxy-D-gluconate 6-phosphotransferase, EC 2.7.1.178, 2.7.1.45
   ATP + 2-keto-3-deoxygluconate ⇌ ADP + H+ + 2-Keto-3-deoxy-6-phosphogluconate  (cytosol)
   Genes: 1598_._312_._peg_._2022 or 1598_._312_._peg_._332

5. 2-dehydro-3-deoxy-D-gluconate-6-phosphate D-glyceraldehyde-3-phosphate-lyase, EC 4.1.2.-, 4.1.2.14
   2-Keto-3-deoxy-6-phosphogluconate ⇌ Pyruvate + Glyceraldehyde3-phosphate  (cytosol)
   Genes: 1598_._312_._peg_._755 and 1598_._312_._peg_._755

6. 2-deoxy-D-ribose-5-phosphate acetaldehyde-lyase (D-glyceraldehyde-3-phosphate-forming), EC 4.1.2.4
   deoxyribose-5-phosphate ⇌ Acetaldehyde + Glyceraldehyde3-phosphate  (cytosol)
   Genes: 1598_._312_._peg_._1457 or 1598_._312_._peg_._1458 or 1598_._312_._peg_._1919

7. Sedoheptulose-7-phosphate:D-glyceraldehyde-3-phosphate glycolaldehyde transferase, EC 2.2.1.1
   Glyceraldehyde3-phosphate + Sedoheptulose7-phosphate → ribose-5-phosphate + D-Xylulose5-phosphate  (cytosol)

8. D-Ribulose-5-phosphate 3-epimerase, EC 5.1.3.1
   D-Ribulose5-phosphate ⇌ D-Xylulose5-phosphate  (cytosol)
   Genes: 1598_._312_._peg_._1082 or 1598_._312_._peg_._970

9. D-Xylulose 5-phosphate D-glyceraldehyde-3-phosphate-lyase (adding phosphate; acetyl-phosphate-forming), EC 4.1.2.22, 4.1.2.9
   Phosphate + D-Xylulose5-phosphate → H2O + Glyceraldehyde3-phosphate + Acetylphosphate  (cytosol)
   Genes: 1598_._312_._peg_._2034

10. 2-Deoxy-D-ribose 1-phosphate 1,5-phosphomutase, EC 5.4.2.7
   deoxyribose-1-phosphate ⇌ deoxyribose-5-phosphate  (cytosol)
   Genes: 1598_._312_._peg_._1920 or 1598_._312_._peg_._405

11. Deoxyribokinase, EC 2.7.1.15
   ADP + H+ + deoxyribose-5-phosphate ⇌ ATP + Thyminose  (cytosol)
   Genes: 1598_._312_._peg_._1062 or 1598_._312_._peg_._350

12. ATP:D-Gluconate 6-phosphotransferase, EC 2.7.1.12
   ATP + GLCN ⇌ ADP + H+ + 6-Phospho-D-gluconate  (cytosol)
   Genes: (1598_._312_._peg_._1376 or 1598_._312_._peg_._1379) or (1598_._312_._peg_._1376 or 1598_._312_._peg_._1379)

13. 6-Phospho-D-gluconate:NADP+ 2-oxidoreductase (decarboxylating), EC 1.1.1.351, 1.1.1.44
   NADP + 6-Phospho-D-gluconate → NADPH + CO2 + D-Ribulose5-phosphate  (cytosol)
   Genes: 1598_._312_._peg_._2155

14. beta-D-Glucose-6-phosphate:NADP+ 1-oxoreductase, EC 1.1.1.49
   NADP + beta-D-Glucose 6-phosphate ⇌ NADPH + H+ + 6-phospho-D-glucono-1-5-lactone  (cytosol)
   Genes: 1598_._312_._peg_._2154

15. 6-Phospho-D-glucono-1,5-lactone lactonohydrolase, EC 3.1.1.31
   H2O + 6-phospho-D-glucono-1-5-lactone → H+ + 6-Phospho-D-gluconate  (cytosol)
   Genes: 1598_._312_._peg_._1687